Glycolysis / Gluconeogenesis in Pseudomonas putida
Subsystem of Pseudomonas putida GB-1 (ModelSEED/ProjectNotebooks), a genome-scale metabolic model of Pseudomonas putida. It holds 18 reactions and 31 genes.
The model file names no subsystems; reactions are grouped by the subsystem or pathway that their identifiers have in BiGG, VMH, KEGG or MetaCyc, so a group may be only a fragment of its pathway.

- Glucose-1-phosphate <=> D-glucose-6-phosphate in the cytosol. alpha-D-Glucose 1-phosphate 1,6-phosphomutase (EC 5.4.2.2, 5.4.2.5), encoded by GAP.
- D-glucose-6-phosphate <=> beta-D-Glucose 6-phosphate in the cytosol. alpha-D-Glucose 6-phosphate ketol-isomerase (EC 5.1.3.15, 5.3.1.9), encoded by peg_4670.
- beta-D-Glucose 6-phosphate <=> D-fructose-6-phosphate in the cytosol. beta-D-Glucose 6-phosphate ketol-isomerase (EC 5.3.1.9), encoded by peg_4670.
- beta-D-Glucose + ATP <=> ADP + beta-D-Glucose 6-phosphate in the cytosol. ATP:D-glucose 6-phosphotransferase (EC 2.7.1.1, 2.7.1.2), encoded by peg_1004.
- Ethanol + NAD <=> H+ + NADH + Acetaldehyde in the cytosol. Ethanol:NAD+ oxidoreductase (EC 1.1.1.1, 1.1.1.71), encoded by peg_2056 or peg_4742 or peg_3529.
- H2O + NAD + Acetaldehyde => 2 H+ + NADH + Acetate in the cytosol. Acetaldehyde:NAD+ oxidoreductase (EC 1.2.1.3, 1.2.1.5), encoded by peg_5138 or peg_3225 or peg_585 or peg_2247 or peg_3099 or peg_5295 or peg_2457 or peg_1856 or peg_4083.
- CoA + H+ + ATP + Acetate <=> Acetyl-CoA + AMP + PPi in the cytosol. Acetate:CoA ligase (AMP-forming) (EC 6.2.1.1), encoded by peg_4671 or peg_3966.
- Dihydrolipoamide + Acetyl-CoA <=> CoA + S-Acetyldihydrolipoamide in the cytosol. acetyl-CoA:enzyme N6-(dihydrolipoyl)lysine S-acetyltransferase (EC 2.3.1.12), encoded by peg_361 or peg_593.
- Lipoamide + 2-Hydroxyethyl-ThPP <=> S-Acetyldihydrolipoamide + TPP in the cytosol. 2-(alpha-Hydroxyethyl)thiamine diphosphate:lipoamide (EC 1.2.4.1), encoded by peg_362.
- Pyruvate + H+ + TPP => CO2 + 2-Hydroxyethyl-ThPP in the cytosol. pyruvate:thiamin diphosphate acetaldehydetransferase (EC 1.2.4.1, 2.2.1.6, 4.1.1.1), encoded by peg_362 or peg_4647 or peg_4648.
- Pyruvate + ATP <=> Phosphoenolpyruvate + ADP in the cytosol. ATP:pyruvate O2-phosphotransferase (EC 2.7.1.40), encoded by peg_3840 or peg_4424.
- 2-Phospho-D-glycerate <=> Phosphoenolpyruvate + H2O in the cytosol. 2-Phospho-D-glycerate hydro-lyase (EC 4.2.1.11), encoded by peg_1158.
- 2-Phospho-D-glycerate <=> 3-Phosphoglycerate in the cytosol. 2-Phospho-D-glycerate 2,3-phosphomutase (EC 5.4.2.1, 5.4.2.11, 5.4.2.12), encoded by peg_5075.
- H+ + 3-Phosphoglycerate + ATP <=> ADP + 1,3-Bisphospho-D-glycerate in the cytosol. ATP:3-phospho-D-glycerate 1-phosphotransferase (EC 2.7.2.3), encoded by peg_4980.
- NADPH + 1,3-Bisphospho-D-glycerate => Phosphate + Glyceraldehyde3-phosphate + NADP in the cytosol. D-Glyceraldehyde-3-phosphate:NADP+ oxidoreductase(phosphorylating) (EC 1.2.1.13, 1.2.1.59), encoded by peg_1677.
- Phosphate + Glyceraldehyde3-phosphate + NAD <=> NADH + 1,3-Bisphospho-D-glycerate in the cytosol. D-Glyceraldehyde-3-phosphate:NAD+ oxidoreductase(phosphorylating) (EC 1.2.1.12, 1.2.1.59), encoded by peg_1002.
- Glyceraldehyde3-phosphate <=> Glycerone-phosphate in the cytosol. D-Glyceraldehyde-3-phosphate ketol-isomerase (EC 5.3.1.1), encoded by peg_4686.
- H+ + Oxaloacetate + ATP => Phosphoenolpyruvate + CO2 + ADP in the cytosol. ATP:oxaloacetate carboxy-lyase (transphosphorylating) (EC 4.1.1.49), encoded by peg_275.